SRR9206196.asm1 (Gibbons-Lab/2021_microbiome_course_data): Reactions with no subsystem
Organism: an organism or community that the file does not name
27 reactions and 21 genes.

reaction | equation | compartment | EC | gene rule | PMID
AALDH: Aryl alcohol dehydrogenase | NADH + Phenylacetaldehyde <=> NAD+ + Phenylethyl alcohol | cytosol | - | - | -
AIRCra: Phosphoribosylaminoimidazole carboxylase | 5-amino-1-(5-phospho-D-ribosyl)imidazole + ATP + CO2 + H2O => 5-Carboxyamino-1-(5-phospho-D-ribosyl)imidazole + ADP + 2 H+ + Phosphate | cytosol | - | k141_73_14 | -
AIRCrb: Phosphoribosylaminoimidazole carboxymutase | 5-Carboxyamino-1-(5-phospho-D-ribosyl)imidazole => 5-amino-1-(5-phospho-D-ribosyl)imidazole-4-carboxylate | cytosol | - | k141_73_13 | -
ALAD_L2: L-alanine dehydrogenase | 2 H+ + NADH + Ammonia + Pyruvate => L-Alanine + H2O + NAD+ | cytosol | - | k141_324_228 | -
Growth: Biomass reaction | 0.000223 10-Formyltetrahydrofolate + 0.513689 L-Alanine + 0.000223 S-Adenosyl-L-methionine + 0.295792 L-Arginine + 0.241055 L-Asparagine + 0.241055 L-Aspartate + 54.1248 ATP + 0.005205 Calcium + 0.005205 Chloride + 0.000576 CoA + 0.0001 Co2+ + 0.133508 CTP + 0.000709 Copper + 0.09158 L-Cysteine + 0.026166 DATP + 0.027017 DCTP + 0.027017 DGTP + 0.026166 DTTP + 0.000223 FAD + 0.006715 Fe2+ + 0.007808 Iron (Fe3+) + 0.26316 L-Glutamine + 0.26316 L-Glutamate + 0.612638 Glycine + 0.215096 GTP + 48.6015 H2O + 0.094738 L-Histidine + 0.290529 L-Isoleucine + 0.195193 Potassium + 0.450531 L-Leucine + 0.343161 L-Lysine + 0.153686 L-Methionine + 0.008675 Magnesium + 0.000223 5,10-Methylenetetrahydrofolate + 0.000691 Manganese + 0.0001 Menaquinol 8 + 0.001831 NAD+ + 0.000447 NADP+ + 0.185265 L-Phenylalanine + 0.221055 L-Proline + 0.000223 Pyridoxal 5'-phosphate + 0.000223 Riboflavin C17H20N4O6 + 0.215792 L-Serine + 0.004338 Sulfate + 0.000223 5,6,7,8-Tetrahydrofolate + 0.000223 Thiamine diphosphate + 0.253687 L-Threonine + 0.056843 L-Tryptophan + 0.137896 L-Tyrosine + 0.1 Undecaprenyl-diphospho-N-acetylmuramoyl-(N-acetylglucosamine)-L-ala-D-glu-meso-2,6-diaminopimeloyl-D-ala-D-ala + 0.144104 UTP + 0.423162 L-Valine + 0.000341 Zinc => 53.95 ADP + 53.95 H+ + 53.9457 Phosphate + 0.773903 Diphosphate | cytosol | - | - | -
ASPO5_2: L-aspartate oxidase (deaminating; oxaloacetate) | L-Aspartate + H2O + O2 => Hydrogen peroxide + H+ + Ammonia + Oxaloacetate | cytosol | - | k141_251_375 | -
CATpp: Catalase  periplasm | 2 Hydrogen peroxide => 2 H2O + O2 | periplasm | - | k141_85_121 | -
CTPS1_2: CTP synthase (NH3) | ATP + Ammonia + UTP => ADP + CTP + H+ + Phosphate | cytosol | - | k141_65_67 | -
FGFT | N2-Formyl-N1-(5-phospho-D-ribosyl)glycinamide + 2 H+ + 5,6,7,8-Tetrahydrofolate => N1-(5-Phospho-D-ribosyl)glycinamide + H2O + 5,10-Methenyltetrahydrofolate | cytosol | - | k141_276_37 or k141_73_19 | -
FRDx: Fumarate reductase NADH | Fumarate + H+ + NADH => NAD+ + Succinate | cytosol | - | k141_28_121 | -
GALM: Aldose 1 epimerase | D-Galactose <=> Alpha D galactose | cytosol | - | k141_85_139 | -
GALK2: Galactokinase | Alpha D galactose + ATP => ADP + Alpha-D-Galactose 1-phosphate + H+ | cytosol | - | k141_85_79 | -
GLNS_1: Glutamine synthetase | ATP + L-Glutamate + Ammonia => ADP + L-Glutamine + Phosphate | cytosol | - | k141_88_56 | -
GLUTRS_2: Glutamyl tRNA synthetase | ATP + L-Glutamate + TRNA (Glu) => AMP + L-Glutamyl-tRNA(Glu) + Diphosphate | cytosol | - | k141_85_140 | -
GOR1: Glycine oxidoreductase (NADH) | Glyoxylate + 2 H+ + NADH + Ammonia => Glycine + H2O + NAD+ | cytosol | - | k141_324_228 | -
HISTDa_1: Histidinol dehydrogenase | L-Histidinol + NAD+ => 2 H+ + L-Histidinal + NADH | cytosol | - | k141_181_29 | -
HISTDb_1: Histidinal dehydrogenase | H2O + L-Histidinal + NAD+ => H+ + L-Histidine + NADH | cytosol | - | k141_181_29 | -
MECDPDH3_syn: 2C-methyl-D-erythritol 2,4 cyclodiphosphate dehydratase (FRDX) | 2-C-methyl-D-erythritol 2,4-cyclodiphosphate + 2 Reduced ferredoxin + H+ => 2 Oxidized ferredoxin + 1-hydroxy-2-methyl-2-(E)-butenyl 4-diphosphate + H2O | cytosol | - | k141_251_126 | -
NADHPO: NADH peroxidase | Hydrogen peroxide + H+ + NADH => 2 H2O + NAD+ | cytosol | 1.11.1.1 | k141_251_120 and k141_251_121 | -
NOX: NADH oxidase | H+ + NADH + O2 => Hydrogen peroxide + NAD+ | cytosol | 1.6.3.1, 1.6.3.3 | k141_324_244 | -
PDC | 2-(alpha-Hydroxyethyl)thiamine diphosphate <=> Acetaldehyde + Thiamine diphosphate | cytosol | - | - | -
ACLSa_1: Pyruvate acetaldehydetransferase (decarboxylating) | 2 H+ + Pyruvate + Thiamine diphosphate => 2-(alpha-Hydroxyethyl)thiamine diphosphate + CO2 | cytosol | - | k141_164_33 | -
ACHBS2: 2-aceto-2-hydroxybutanoate synthase | 2-(alpha-Hydroxyethyl)thiamine diphosphate + 2-Oxobutanoate => (S)-2-Aceto-2-hydroxybutanoate + H+ + Thiamine diphosphate | cytosol | - | k141_164_33 | -
ACLSb_1: Acetolactate synthase | 2-(alpha-Hydroxyethyl)thiamine diphosphate + Pyruvate => (S)-2-Acetolactate + H+ + Thiamine diphosphate | cytosol | - | k141_164_33 | -
PPTHpp: Phosphonate hydrogenase (periplasm) | H2O + Phosphonate => Hydrogen + Phosphate | periplasm | - | k141_300_67 | -
PREN: Prenyl transferase | Farnesyl diphosphate + 4 Isopentenyl diphosphate => All-trans-Heptaprenyl diphosphate + 4 Diphosphate | cytosol | - | k141_271_298 | -
UREA_1: Urease | H2O + Urea => CO2 + 2 Ammonia | cytosol | - | - | -